# Cardiolipin Biosynthesis CL(18:1(11Z)/20:4(5Z,8Z,11Z,14Z)/20:4(5Z,8Z,11Z,14Z)/22:6(4Z,7Z,10Z,13Z,16Z,19Z)) (SMP0070638, PW071654)

Organism: Mus musculus
Category: Metabolic

## Description
Cardiolipin (CL) is an important component of the inner mitochondrial membrane where it constitutes about 20% of the total lipid composition. It is essential for the optimal function of numerous enzymes that are involved in mitochondrial energy metabolism (Wikipedia). Cardiolipin biosynthesis occurs mainly in the mitochondria, but there also exists an alternative synthesis route for CDP-diacylglycerol that takes place in the endoplasmic reticulum. This second route may supplement this pathway. All membrane-localized enzymes are coloured dark green in the image. First, dihydroxyacetone phosphate (or glycerone phosphate) from glycolysis is used by the cytosolic enzyme glycerol-3-phosphate dehydrogenase [NAD(+)] to synthesize sn-glycerol 3-phosphate. Second, the mitochondrial outer membrane enzyme glycerol-3-phosphate acyltransferase esterifies an acyl-group to the sn-1 position of sn-glycerol 3-phosphate to form 1-acyl-sn-glycerol 3-phosphate (lysophosphatidic acid or LPA). Third, the enzyme 1-acyl-sn-glycerol-3-phosphate acyltransferase converts LPA into phosphatidic acid (PA or 1,2-diacyl-sn-glycerol 3-phosphate) by esterifying an acyl-group to the sn-2 position of the glycerol backbone. PA is then transferred to the inner mitochondrial membrane to continue cardiolipin synthesis. Fourth, magnesium-dependent phosphatidate cytidylyltransferase catalyzes the conversion of PA into CDP-diacylglycerol. Fifth, CDP-diacylglycerol--glycerol-3-phosphate 3-phosphatidyltransferase synthesizes phosphatidylglycerophosphate (PGP). Sixth, phosphatidylglycerophosphatase and protein-tyrosine phosphatase dephosphorylates PGP to form phosphatidylglycerol (PG). Last, cardiolipin synthase catalyzes the synthesis of cardiolipin by transferring a phosphatidyl group from a second CDP-diacylglycerol to PG. It requires a divalent metal cation cofactor.

## Reactions
1. NADH + Dihydroxyacetone phosphate + Hydrogen Ion => NAD + Glycerol 3-phosphate; catalysed by Glycerol-3-phosphate dehydrogenase [NAD(+)], cytoplasmic (Gpd1)
2. Glycerol 3-phosphate + cis-Vaccenoyl-CoA => Coenzyme A + LPA(18:1(11Z)/0:0); catalysed by Glycerol-3-phosphate acyltransferase 1, mitochondrial (Gpam)
3. Arachidonyl-CoA + LPA(18:1(11Z)/0:0) => Coenzyme A + PA(18:1(11Z)/20:4(5Z,8Z,11Z,14Z)); catalysed by 1-acyl-sn-glycerol-3-phosphate acyltransferase epsilon (Agpat5)
4. Transport: PA(18:1(11Z)/20:4(5Z,8Z,11Z,14Z)) [Mitochondrial Outer Membrane] => PA(18:1(11Z)/20:4(5Z,8Z,11Z,14Z)) [Mitochondrial Inner Membrane]
5. Cytidine triphosphate + PA(18:1(11Z)/20:4(5Z,8Z,11Z,14Z)) => CDP-DG(18:1(11Z)/20:4(5Z,8Z,11Z,14Z)) + Pyrophosphate; catalysed by Phosphatidate cytidylyltransferase 2 (Cds2); EC 2.7.7.41
6. CDP-DG(18:1(11Z)/20:4(5Z,8Z,11Z,14Z)) + Glycerol 3-phosphate => Cytidine monophosphate + PGP(18:1(11Z)/20:4(5Z,8Z,11Z,14Z)); catalysed by CDP-diacylglycerol--glycerol-3-phosphate 3-phosphatidyltransferase, mitochondrial (Pgs1); EC 2.7.8.5
7. Water + PGP(18:1(11Z)/20:4(5Z,8Z,11Z,14Z)) => PG(18:1(11Z)/20:4(5Z,8Z,11Z,14Z)) + Phosphate; catalysed by Phosphatidylglycerophosphatase and protein-tyrosine phosphatase 1 (Ptpmt1)
8. CDP-DG(20:4(5Z,8Z,11Z,14Z)/22:6(4Z,7Z,10Z,13Z,16Z,19Z)) + PG(18:1(11Z)/20:4(5Z,8Z,11Z,14Z)) => Cytidine monophosphate + CL(18:1(11Z)/20:4(5Z,8Z,11Z,14Z)/20:4(5Z,8Z,11Z,14Z)/22:6(4Z,7Z,10Z,13Z,16Z,19Z)); catalysed by Cardiolipin synthase (CMP-forming) (Crls1)

## Linked pathways
Glycolysis via Dihydroxyacetone phosphate

## Proteins
Glycerol-3-phosphate acyltransferase 1, mitochondrial (Gpam, Q61586); Phosphatidylglycerophosphatase and protein-tyrosine phosphatase 1 (Ptpmt1, Q66GT5); CDP-diacylglycerol--glycerol-3-phosphate 3-phosphatidyltransferase, mitochondrial (Pgs1, Q8BHF7); Phosphatidate cytidylyltransferase 2 (Cds2, Q99L43); 1-acyl-sn-glycerol-3-phosphate acyltransferase epsilon (Agpat5, Q9D1E8); Cardiolipin synthase (CMP-forming) (Crls1, Q80ZM8); Glycerol-3-phosphate dehydrogenase [NAD(+)], cytoplasmic (Gpd1, P13707)

## Metabolites
Arachidonyl-CoA; CDP-DG(18:1(11Z)/20:4(5Z,8Z,11Z,14Z)); CDP-DG(20:4(5Z,8Z,11Z,14Z)/22:6(4Z,7Z,10Z,13Z,16Z,19Z)); CL(18:1(11Z)/20:4(5Z,8Z,11Z,14Z)/20:4(5Z,8Z,11Z,14Z)/22:6(4Z,7Z,10Z,13Z,16Z,19Z)); Coenzyme A; Cytidine monophosphate; Cytidine triphosphate; Dihydroxyacetone phosphate; Glycerol 3-phosphate; Hydrogen Ion; LPA(18:1(11Z)/0:0); NAD; NADH; PA(18:1(11Z)/20:4(5Z,8Z,11Z,14Z)); PG(18:1(11Z)/20:4(5Z,8Z,11Z,14Z)); PGP(18:1(11Z)/20:4(5Z,8Z,11Z,14Z)); Phosphate; Pyrophosphate; Water; cis-Vaccenoyl-CoA